Organism: Homo sapiens
Category: Metabolic

## Summary
A triglyceride (TG, triacylglycerol, TAG, or triacylglyceride) is an ester derived from glycerol and three fatty acids. Triglycerides are the main constituents of body fat in humans and other animals, as well as vegetable fat. They are also present in the blood to enable the bidirectional transference of adipose fat and blood glucose from the liver, and are a major component of human skin oils. (Wikipedia) De novo biosynthesis of triglycerides is also known as the phosphatidic acid pathway, and it is mainly associated with the liver and adipose tissue. All membrane-localized enzymes are coloured dark green in the image. First, dihydroxyacetone phosphate (or glycerone phosphate) from glycolysis is used by the cytosolic enzyme glycerol-3-phosphate dehydrogenase [NAD(+)] to synthesize sn-glycerol 3-phosphate. Second, the mitochondrial outer membrane enzyme glycerol-3-phosphate acyltransferase esterifies an acyl-group to the sn-1 position of sn-glycerol 3-phosphate to form 1-acyl-sn-glycerol 3-phosphate (lysophosphatidic acid or LPA). The next three steps are localized to the endoplasmic reticulum membrane. The enzyme 1-acyl-sn-glycerol-3-phosphate acyltransferase converts LPA into phosphatidic acid (1,2-diacyl-sn-glycerol 3-phosphate) by esterifying an acyl-group to the sn-2 position of the glycerol backbone. Next, magnesium-dependent phosphatidate phosphatase catalyzes the conversion of phosphatidic acid into diacylglycerol. Last, the enzyme diacylglycerol O-acyltransferase synthesizes triacylglycerol from diacylglycerol and a fatty acyl-CoA.

## Reactions and transport
1. NADH + Dihydroxyacetone phosphate + Hydrogen Ion => NAD + Glycerol 3-phosphate; catalyst: Glycerol-3-phosphate dehydrogenase [NAD(+)], cytoplasmic (GPD1)
2. Eicosatetraenoyl-CoA + Glycerol 3-phosphate => Coenzyme A + LPA(20:4(8Z,11Z,14Z,17Z)/0:0); catalyst: Glycerol-3-phosphate acyltransferase 1, mitochondrial (GPAM)
3. Stearoyl-CoA + LPA(20:4(8Z,11Z,14Z,17Z)/0:0) => Coenzyme A + PA(20:4(8Z,11Z,14Z,17Z)/18:0); catalyst: 1-acyl-sn-glycerol-3-phosphate acyltransferase alpha (AGPAT1)
4. PA(20:4(8Z,11Z,14Z,17Z)/18:0) + Water => DG(20:4(8Z,11Z,14Z,17Z)/18:0/0:0) + Phosphate; catalyst: Phosphatidate phosphatase LPIN1 (LPIN1)
5. DG(20:4(8Z,11Z,14Z,17Z)/18:0/0:0) + Eicosapentaenoyl-CoA => Coenzyme A + TG(20:4(8Z,11Z,14Z,17Z)/18:0/20:5(5Z,8Z,11Z,14Z,17Z)); catalyst: Diacylglycerol O-acyltransferase 1 (DGAT1)

## Linked pathways
Glycolysis via Dihydroxyacetone phosphate

## Proteins
Glycerol-3-phosphate acyltransferase 1, mitochondrial (GPAM, Q9HCL2); Glycerol-3-phosphate dehydrogenase [NAD(+)], cytoplasmic (GPD1, P21695); 1-acyl-sn-glycerol-3-phosphate acyltransferase alpha (AGPAT1, Q99943); Diacylglycerol O-acyltransferase 1 (DGAT1, O75907); Phosphatidate phosphatase LPIN1 (LPIN1, Q14693)

## Metabolites
Coenzyme A; DG(20:4(8Z,11Z,14Z,17Z)/18:0/0:0); Dihydroxyacetone phosphate; Eicosapentaenoyl-CoA; Eicosatetraenoyl-CoA; Glycerol 3-phosphate; Hydrogen Ion; LPA(20:4(8Z,11Z,14Z,17Z)/0:0); NAD; NADH; PA(20:4(8Z,11Z,14Z,17Z)/18:0); Phosphate; Stearoyl-CoA; TG(20:4(8Z,11Z,14Z,17Z)/18:0/20:5(5Z,8Z,11Z,14Z,17Z)); Water

## References
PMID 18238778, PMID 21873652, PMID 16214399, PMID 8944226, PMID 24549054, PMID 7772607, PMID 14702039, PMID 17974005

Pathway: De Novo Triacylglycerol Biosynthesis TG(20:4(8Z,11Z,14Z,17Z)/18:0/20:5(5Z,8Z,11Z,14Z,17Z)) (SMP0025916, PW026791)